Reactions with no subsystem in Saccharomyces cerevisiae S288C (part 12 of 121)
Subsystem of pcSecYeast_NG (edkerk/pcSecYeastSpecies), a genome-scale metabolic model of Saccharomyces cerevisiae S288C. It holds 21536 reactions and 874 genes.

2479. YLL031C_GPI_G6_ERNG_NG_OSTC_complex ER N-glycosylation
   10 Glucose(3)Mannose(9)GlucoseNAc(2)-PP-dolichol + YLL031C_GPI_G6 => 10 dolichyl phosphate + YLL031C_GPI_G6_G3M9  (endoplasmic reticulum)

2480. YLL031C_GPI_G6_ERNG_FLI_NG_Cwh41p_complex ER Glycan trimming I
   10 H2O + YLL031C_GPI_G6_G3M9 => 10 D-glucose + YLL031C_GPI_G6_G2M9  (endoplasmic reticulum)

2481. YLL031C_GPI_G6_ERNG_FLII_NG_Rot2p_complex ER Glycan trimming II
   10 H2O + YLL031C_GPI_G6_G2M9 => 10 D-glucose + YLL031C_GPI_G6_G1M9  (endoplasmic reticulum)

2482. YLL031C_GPI_G6_ERNG_FLIII_NG_Rot2p_complex ER Glycan trimming III
   10 H2O + YLL031C_GPI_G6_G1M9 => 10 D-glucose + YLL031C_GPI_G6_M9  (endoplasmic reticulum)

2483. YLL031C_GPI_G6_ERNG_FLIV_NG_Mns1p_complex ER demanosylation I
   10 H2O + YLL031C_GPI_G6_M9 => 10 D-mannose + YLL031C_GPI_G6_M8  (endoplasmic reticulum)

2484. YLL031C_GPI_G6_M8_COPII_GPI_ERGL1C_sec_Sec12p_Sar1p_Sec23p_Sec24p_Emp24p_Erp1p_Erp2p_Erv25p_Bos1p_Bet1p_complex Pre budding complex forming for GPI-anchored proteins
   H2O + GTP + YLL031C_GPI_G6_M8 => H+ + phosphate + GDP + YLL031C_GPI_G6_M8_GPI_G1_COP  (endoplasmic reticulum)

2485. YLL031C GPI G6 M9 ERAD misfold sec Kar2p complex
   25 H2O + 25 ATP + YLL031C_GPI_G6_M9 => 25 H+ + 25 phosphate + 25 ADP + YLL031C_GPI_G6_M9_misf  (endoplasmic reticulum)

2486. YLL031C GPI G6 M9 ERAD2B
   YLL031C_GPI_G6_M9_misf => YLL031C_GPI_G6_M9_misf_G1  (endoplasmic reticulum)

2487. YLL031C_GPI_G6_M9_ER demanosylation_s_ERAD3A_sec_Mns1p_complex
   10 H2O + YLL031C_GPI_G6_M9_misf_G1 => 10 D-mannose + YLL031C_GPI_G6_M9_misf_G2  (endoplasmic reticulum)

2488. YLL031C_GPI_G6_M9_ERNG_FL_NG_Htm1p_Pdi1P complex ER demanosylation
   10 H2O + YLL031C_GPI_G6_M9_misf_G2 => 10 D-mannose + YLL031C_GPI_G6_M9_misf_G3  (endoplasmic reticulum)

2489. YLL031C GPI G6 M9 GPImisfoldII
   H2O + YLL031C_GPI_G6_M9_misf_G3 => 6-O-2-O-alpha-D-mannosyl-(1-2)-{alpha-D-mannosyl-2-O-((2-aminoethyl)phosphoryl)-(1-2)-alpha-D-mannosyl-(1-6)-2-O-((2-aminoethyl)phosphoryl)-alpha-D-mannosyl-(1-4)-alpha-D-glucosaminyl}-O-inositol-P-ceramide C (C26) + YLL031C_GPI_G6_M9_misf_G4  (endoplasmic reticulum)

2490. YMR006C_GPI_GPI transfer using sugar and lipid dispatched from misfolded GPI protein_GPIR_complex
   6-O-2-O-alpha-D-mannosyl-(1-2)-{alpha-D-mannosyl-2-O-((2-aminoethyl)phosphoryl)-(1-2)-alpha-D-mannosyl-(1-6)-2-O-((2-aminoethyl)phosphoryl)-alpha-D-mannosyl-(1-4)-alpha-D-glucosaminyl}-O-inositol-P-ceramide C (C26) + YMR006C => H2O + YMR006C_GPI_G6  (endoplasmic reticulum)

2491. YMR006C_GPI_G6_ERNG_NG_OSTC_complex ER N-glycosylation
   25 Glucose(3)Mannose(9)GlucoseNAc(2)-PP-dolichol + YMR006C_GPI_G6 => 25 dolichyl phosphate + YMR006C_GPI_G6_G3M9  (endoplasmic reticulum)

2492. YMR006C_GPI_G6_ERNG_FLI_NG_Cwh41p_complex ER Glycan trimming I
   25 H2O + YMR006C_GPI_G6_G3M9 => 25 D-glucose + YMR006C_GPI_G6_G2M9  (endoplasmic reticulum)

2493. YMR006C_GPI_G6_ERNG_FLII_NG_Rot2p_complex ER Glycan trimming II
   25 H2O + YMR006C_GPI_G6_G2M9 => 25 D-glucose + YMR006C_GPI_G6_G1M9  (endoplasmic reticulum)

2494. YMR006C_GPI_G6_ERNG_FLIII_NG_Rot2p_complex ER Glycan trimming III
   25 H2O + YMR006C_GPI_G6_G1M9 => 25 D-glucose + YMR006C_GPI_G6_M9  (endoplasmic reticulum)

2495. YMR006C_GPI_G6_ERNG_FLIV_NG_Mns1p_complex ER demanosylation I
   25 H2O + YMR006C_GPI_G6_M9 => 25 D-mannose + YMR006C_GPI_G6_M8  (endoplasmic reticulum)

2496. YMR006C_GPI_G6_M8_COPII_GPI_ERGL1C_sec_Sec12p_Sar1p_Sec23p_Sec24p_Emp24p_Erp1p_Erp2p_Erv25p_Bos1p_Bet1p_complex Pre budding complex forming for GPI-anchored proteins
   H2O + GTP + YMR006C_GPI_G6_M8 => H+ + phosphate + GDP + YMR006C_GPI_G6_M8_GPI_G1_COP  (endoplasmic reticulum)

2497. YMR006C GPI G6 M9 ERAD misfold sec Kar2p complex
   18 H2O + 18 ATP + YMR006C_GPI_G6_M9 => 18 H+ + 18 phosphate + 18 ADP + YMR006C_GPI_G6_M9_misf  (endoplasmic reticulum)

2498. YMR006C GPI G6 M9 ERAD2B
   YMR006C_GPI_G6_M9_misf => YMR006C_GPI_G6_M9_misf_G1  (endoplasmic reticulum)

2499. YMR006C_GPI_G6_M9_ER demanosylation_s_ERAD3A_sec_Mns1p_complex
   25 H2O + YMR006C_GPI_G6_M9_misf_G1 => 25 D-mannose + YMR006C_GPI_G6_M9_misf_G2  (endoplasmic reticulum)

2500. YMR006C_GPI_G6_M9_ERNG_FL_NG_Htm1p_Pdi1P complex ER demanosylation
   25 H2O + YMR006C_GPI_G6_M9_misf_G2 => 25 D-mannose + YMR006C_GPI_G6_M9_misf_G3  (endoplasmic reticulum)

2501. YMR006C GPI G6 M9 GPImisfoldII
   H2O + YMR006C_GPI_G6_M9_misf_G3 => 6-O-2-O-alpha-D-mannosyl-(1-2)-{alpha-D-mannosyl-2-O-((2-aminoethyl)phosphoryl)-(1-2)-alpha-D-mannosyl-(1-6)-2-O-((2-aminoethyl)phosphoryl)-alpha-D-mannosyl-(1-4)-alpha-D-glucosaminyl}-O-inositol-P-ceramide C (C26) + YMR006C_GPI_G6_M9_misf_G4  (endoplasmic reticulum)

2502. YMR008C_GPI_GPI transfer using sugar and lipid dispatched from misfolded GPI protein_GPIR_complex
   6-O-2-O-alpha-D-mannosyl-(1-2)-{alpha-D-mannosyl-2-O-((2-aminoethyl)phosphoryl)-(1-2)-alpha-D-mannosyl-(1-6)-2-O-((2-aminoethyl)phosphoryl)-alpha-D-mannosyl-(1-4)-alpha-D-glucosaminyl}-O-inositol-P-ceramide C (C26) + YMR008C => H2O + YMR008C_GPI_G6  (endoplasmic reticulum)

2503. YMR008C_GPI_G6_ERNG_NG_OSTC_complex ER N-glycosylation
   19 Glucose(3)Mannose(9)GlucoseNAc(2)-PP-dolichol + YMR008C_GPI_G6 => 19 dolichyl phosphate + YMR008C_GPI_G6_G3M9  (endoplasmic reticulum)

2504. YMR008C_GPI_G6_ERNG_FLI_NG_Cwh41p_complex ER Glycan trimming I
   19 H2O + YMR008C_GPI_G6_G3M9 => 19 D-glucose + YMR008C_GPI_G6_G2M9  (endoplasmic reticulum)

2505. YMR008C_GPI_G6_ERNG_FLII_NG_Rot2p_complex ER Glycan trimming II
   19 H2O + YMR008C_GPI_G6_G2M9 => 19 D-glucose + YMR008C_GPI_G6_G1M9  (endoplasmic reticulum)

2506. YMR008C_GPI_G6_ERNG_FLIII_NG_Rot2p_complex ER Glycan trimming III
   19 H2O + YMR008C_GPI_G6_G1M9 => 19 D-glucose + YMR008C_GPI_G6_M9  (endoplasmic reticulum)

2507. YMR008C_GPI_G6_ERNG_FLIV_NG_Mns1p_complex ER demanosylation I
   19 H2O + YMR008C_GPI_G6_M9 => 19 D-mannose + YMR008C_GPI_G6_M8  (endoplasmic reticulum)

2508. YMR008C_GPI_G6_M8_COPII_GPI_ERGL1C_sec_Sec12p_Sar1p_Sec23p_Sec24p_Emp24p_Erp1p_Erp2p_Erv25p_Bos1p_Bet1p_complex Pre budding complex forming for GPI-anchored proteins
   H2O + GTP + YMR008C_GPI_G6_M8 => H+ + phosphate + GDP + YMR008C_GPI_G6_M8_GPI_G1_COP  (endoplasmic reticulum)

2509. YMR008C GPI G6 M9 ERAD misfold sec Kar2p complex
   17 H2O + 17 ATP + YMR008C_GPI_G6_M9 => 17 H+ + 17 phosphate + 17 ADP + YMR008C_GPI_G6_M9_misf  (endoplasmic reticulum)

2510. YMR008C GPI G6 M9 ERAD2B
   YMR008C_GPI_G6_M9_misf => YMR008C_GPI_G6_M9_misf_G1  (endoplasmic reticulum)

2511. YMR008C_GPI_G6_M9_ER demanosylation_s_ERAD3A_sec_Mns1p_complex
   19 H2O + YMR008C_GPI_G6_M9_misf_G1 => 19 D-mannose + YMR008C_GPI_G6_M9_misf_G2  (endoplasmic reticulum)

2512. YMR008C_GPI_G6_M9_ERNG_FL_NG_Htm1p_Pdi1P complex ER demanosylation
   19 H2O + YMR008C_GPI_G6_M9_misf_G2 => 19 D-mannose + YMR008C_GPI_G6_M9_misf_G3  (endoplasmic reticulum)

2513. YMR008C GPI G6 M9 GPImisfoldII
   H2O + YMR008C_GPI_G6_M9_misf_G3 => 6-O-2-O-alpha-D-mannosyl-(1-2)-{alpha-D-mannosyl-2-O-((2-aminoethyl)phosphoryl)-(1-2)-alpha-D-mannosyl-(1-6)-2-O-((2-aminoethyl)phosphoryl)-alpha-D-mannosyl-(1-4)-alpha-D-glucosaminyl}-O-inositol-P-ceramide C (C26) + YMR008C_GPI_G6_M9_misf_G4  (endoplasmic reticulum)

2514. YNL038W_GPI_GPI transfer using sugar and lipid dispatched from misfolded GPI protein_GPIR_complex
   6-O-2-O-alpha-D-mannosyl-(1-2)-{alpha-D-mannosyl-2-O-((2-aminoethyl)phosphoryl)-(1-2)-alpha-D-mannosyl-(1-6)-2-O-((2-aminoethyl)phosphoryl)-alpha-D-mannosyl-(1-4)-alpha-D-glucosaminyl}-O-inositol-P-ceramide C (C26) + YNL038W => H2O + YNL038W_GPI_G6  (endoplasmic reticulum)

2515. YNL038W GPI G6 ERAD misfold sec Kar2p complex
   6 H2O + 6 ATP + YNL038W_GPI_G6 => 6 H+ + 6 phosphate + 6 ADP + YNL038W_GPI_G6_misf  (endoplasmic reticulum)

2516. YNL038W GPI G6 ERAD2B
   YNL038W_GPI_G6_misf => YNL038W_GPI_G6_misf_G1  (endoplasmic reticulum)

2517. YNL038W_GPI_G6_ER no real function3
   YNL038W_GPI_G6_misf_G1 => YNL038W_GPI_G6_misf_G2  (endoplasmic reticulum)

2518. YNL038W_GPI_G6_ER no real function4
   YNL038W_GPI_G6_misf_G2 => YNL038W_GPI_G6_misf_G3  (endoplasmic reticulum)

2519. YNL038W GPI G6 GPImisfoldII
   H2O + YNL038W_GPI_G6_misf_G3 => 6-O-2-O-alpha-D-mannosyl-(1-2)-{alpha-D-mannosyl-2-O-((2-aminoethyl)phosphoryl)-(1-2)-alpha-D-mannosyl-(1-6)-2-O-((2-aminoethyl)phosphoryl)-alpha-D-mannosyl-(1-4)-alpha-D-glucosaminyl}-O-inositol-P-ceramide C (C26) + YNL038W_GPI_G6_misf_G4  (endoplasmic reticulum)

2520. YOL011W_GPI_GPI transfer using sugar and lipid dispatched from misfolded GPI protein_GPIR_complex
   6-O-2-O-alpha-D-mannosyl-(1-2)-{alpha-D-mannosyl-2-O-((2-aminoethyl)phosphoryl)-(1-2)-alpha-D-mannosyl-(1-6)-2-O-((2-aminoethyl)phosphoryl)-alpha-D-mannosyl-(1-4)-alpha-D-glucosaminyl}-O-inositol-P-ceramide C (C26) + YOL011W => H2O + YOL011W_GPI_G6  (endoplasmic reticulum)

2521. YOL011W_GPI_G6_ERNG_NG_OSTC_complex ER N-glycosylation
   14 Glucose(3)Mannose(9)GlucoseNAc(2)-PP-dolichol + YOL011W_GPI_G6 => 14 dolichyl phosphate + YOL011W_GPI_G6_G3M9  (endoplasmic reticulum)

2522. YOL011W_GPI_G6_ERNG_FLI_NG_Cwh41p_complex ER Glycan trimming I
   14 H2O + YOL011W_GPI_G6_G3M9 => 14 D-glucose + YOL011W_GPI_G6_G2M9  (endoplasmic reticulum)

2523. YOL011W_GPI_G6_ERNG_FLII_NG_Rot2p_complex ER Glycan trimming II
   14 H2O + YOL011W_GPI_G6_G2M9 => 14 D-glucose + YOL011W_GPI_G6_G1M9  (endoplasmic reticulum)

2524. YOL011W_GPI_G6_ERNG_FLIII_NG_Rot2p_complex ER Glycan trimming III
   14 H2O + YOL011W_GPI_G6_G1M9 => 14 D-glucose + YOL011W_GPI_G6_M9  (endoplasmic reticulum)

2525. YOL011W_GPI_G6_ERNG_FLIV_NG_Mns1p_complex ER demanosylation I
   14 H2O + YOL011W_GPI_G6_M9 => 14 D-mannose + YOL011W_GPI_G6_M8  (endoplasmic reticulum)

2526. YOL011W_GPI_G6_M8_COPII_GPI_ERGL1C_sec_Sec12p_Sar1p_Sec23p_Sec24p_Emp24p_Erp1p_Erp2p_Erv25p_Bos1p_Bet1p_complex Pre budding complex forming for GPI-anchored proteins
   H2O + GTP + YOL011W_GPI_G6_M8 => H+ + phosphate + GDP + YOL011W_GPI_G6_M8_GPI_G1_COP  (endoplasmic reticulum)

2527. YOL011W GPI G6 M9 ERAD misfold sec Kar2p complex
   17 H2O + 17 ATP + YOL011W_GPI_G6_M9 => 17 H+ + 17 phosphate + 17 ADP + YOL011W_GPI_G6_M9_misf  (endoplasmic reticulum)

2528. YOL011W GPI G6 M9 ERAD2B
   YOL011W_GPI_G6_M9_misf => YOL011W_GPI_G6_M9_misf_G1  (endoplasmic reticulum)

2529. YOL011W_GPI_G6_M9_ER demanosylation_s_ERAD3A_sec_Mns1p_complex
   14 H2O + YOL011W_GPI_G6_M9_misf_G1 => 14 D-mannose + YOL011W_GPI_G6_M9_misf_G2  (endoplasmic reticulum)

2530. YOL011W_GPI_G6_M9_ERNG_FL_NG_Htm1p_Pdi1P complex ER demanosylation
   14 H2O + YOL011W_GPI_G6_M9_misf_G2 => 14 D-mannose + YOL011W_GPI_G6_M9_misf_G3  (endoplasmic reticulum)

2531. YOL011W GPI G6 M9 GPImisfoldII
   H2O + YOL011W_GPI_G6_M9_misf_G3 => 6-O-2-O-alpha-D-mannosyl-(1-2)-{alpha-D-mannosyl-2-O-((2-aminoethyl)phosphoryl)-(1-2)-alpha-D-mannosyl-(1-6)-2-O-((2-aminoethyl)phosphoryl)-alpha-D-mannosyl-(1-4)-alpha-D-glucosaminyl}-O-inositol-P-ceramide C (C26) + YOL011W_GPI_G6_M9_misf_G4  (endoplasmic reticulum)

2532. YOR149C_GPI_GPI transfer using sugar and lipid dispatched from misfolded GPI protein_GPIR_complex
   6-O-2-O-alpha-D-mannosyl-(1-2)-{alpha-D-mannosyl-2-O-((2-aminoethyl)phosphoryl)-(1-2)-alpha-D-mannosyl-(1-6)-2-O-((2-aminoethyl)phosphoryl)-alpha-D-mannosyl-(1-4)-alpha-D-glucosaminyl}-O-inositol-P-ceramide C (C26) + YOR149C => H2O + YOR149C_GPI_G6  (endoplasmic reticulum)

2533. YOR149C_GPI_G6_ERNG_NG_OSTC_complex ER N-glycosylation
   2 Glucose(3)Mannose(9)GlucoseNAc(2)-PP-dolichol + YOR149C_GPI_G6 => 2 dolichyl phosphate + YOR149C_GPI_G6_G3M9  (endoplasmic reticulum)

2534. YOR149C_GPI_G6_ERNG_FLI_NG_Cwh41p_complex ER Glycan trimming I
   2 H2O + YOR149C_GPI_G6_G3M9 => 2 D-glucose + YOR149C_GPI_G6_G2M9  (endoplasmic reticulum)

2535. YOR149C_GPI_G6_ERNG_FLII_NG_Rot2p_complex ER Glycan trimming II
   2 H2O + YOR149C_GPI_G6_G2M9 => 2 D-glucose + YOR149C_GPI_G6_G1M9  (endoplasmic reticulum)

2536. YOR149C_GPI_G6_ERNG_FLIII_NG_Rot2p_complex ER Glycan trimming III
   2 H2O + YOR149C_GPI_G6_G1M9 => 2 D-glucose + YOR149C_GPI_G6_M9  (endoplasmic reticulum)

2537. YOR149C_GPI_G6_ERNG_FLIV_NG_Mns1p_complex ER demanosylation I
   2 H2O + YOR149C_GPI_G6_M9 => 2 D-mannose + YOR149C_GPI_G6_M8  (endoplasmic reticulum)

2538. YOR149C_GPI_G6_M8_COPII_GPI_ERGL1C_sec_Sec12p_Sar1p_Sec23p_Sec24p_Emp24p_Erp1p_Erp2p_Erv25p_Bos1p_Bet1p_complex Pre budding complex forming for GPI-anchored proteins
   H2O + GTP + YOR149C_GPI_G6_M8 => H+ + phosphate + GDP + YOR149C_GPI_G6_M8_GPI_G1_COP  (endoplasmic reticulum)

2539. YOR149C GPI G6 M9 ERAD misfold sec Kar2p complex
   13 H2O + 13 ATP + YOR149C_GPI_G6_M9 => 13 H+ + 13 phosphate + 13 ADP + YOR149C_GPI_G6_M9_misf  (endoplasmic reticulum)

2540. YOR149C GPI G6 M9 ERAD2B
   YOR149C_GPI_G6_M9_misf => YOR149C_GPI_G6_M9_misf_G1  (endoplasmic reticulum)

2541. YOR149C_GPI_G6_M9_ER demanosylation_s_ERAD3A_sec_Mns1p_complex
   2 H2O + YOR149C_GPI_G6_M9_misf_G1 => 2 D-mannose + YOR149C_GPI_G6_M9_misf_G2  (endoplasmic reticulum)

2542. YOR149C_GPI_G6_M9_ERNG_FL_NG_Htm1p_Pdi1P complex ER demanosylation
   2 H2O + YOR149C_GPI_G6_M9_misf_G2 => 2 D-mannose + YOR149C_GPI_G6_M9_misf_G3  (endoplasmic reticulum)

2543. YOR149C GPI G6 M9 GPImisfoldII
   H2O + YOR149C_GPI_G6_M9_misf_G3 => 6-O-2-O-alpha-D-mannosyl-(1-2)-{alpha-D-mannosyl-2-O-((2-aminoethyl)phosphoryl)-(1-2)-alpha-D-mannosyl-(1-6)-2-O-((2-aminoethyl)phosphoryl)-alpha-D-mannosyl-(1-4)-alpha-D-glucosaminyl}-O-inositol-P-ceramide C (C26) + YOR149C_GPI_G6_M9_misf_G4  (endoplasmic reticulum)

2544. YPL076W_GPI_GPI transfer using sugar and lipid dispatched from misfolded GPI protein_GPIR_complex
   6-O-2-O-alpha-D-mannosyl-(1-2)-{alpha-D-mannosyl-2-O-((2-aminoethyl)phosphoryl)-(1-2)-alpha-D-mannosyl-(1-6)-2-O-((2-aminoethyl)phosphoryl)-alpha-D-mannosyl-(1-4)-alpha-D-glucosaminyl}-O-inositol-P-ceramide C (C26) + YPL076W => H2O + YPL076W_GPI_G6  (endoplasmic reticulum)

2545. YPL076W GPI G6 ERAD misfold sec Kar2p complex
   7 H2O + 7 ATP + YPL076W_GPI_G6 => 7 H+ + 7 phosphate + 7 ADP + YPL076W_GPI_G6_misf  (endoplasmic reticulum)

2546. YPL076W GPI G6 ERAD2B
   YPL076W_GPI_G6_misf => YPL076W_GPI_G6_misf_G1  (endoplasmic reticulum)

2547. YPL076W_GPI_G6_ER no real function3
   YPL076W_GPI_G6_misf_G1 => YPL076W_GPI_G6_misf_G2  (endoplasmic reticulum)

2548. YPL076W_GPI_G6_ER no real function4
   YPL076W_GPI_G6_misf_G2 => YPL076W_GPI_G6_misf_G3  (endoplasmic reticulum)

2549. YPL076W GPI G6 GPImisfoldII
   H2O + YPL076W_GPI_G6_misf_G3 => 6-O-2-O-alpha-D-mannosyl-(1-2)-{alpha-D-mannosyl-2-O-((2-aminoethyl)phosphoryl)-(1-2)-alpha-D-mannosyl-(1-6)-2-O-((2-aminoethyl)phosphoryl)-alpha-D-mannosyl-(1-4)-alpha-D-glucosaminyl}-O-inositol-P-ceramide C (C26) + YPL076W_GPI_G6_misf_G4  (endoplasmic reticulum)

2550. YPL175W_GPI_GPI transfer using sugar and lipid dispatched from misfolded GPI protein_GPIR_complex
   6-O-2-O-alpha-D-mannosyl-(1-2)-{alpha-D-mannosyl-2-O-((2-aminoethyl)phosphoryl)-(1-2)-alpha-D-mannosyl-(1-6)-2-O-((2-aminoethyl)phosphoryl)-alpha-D-mannosyl-(1-4)-alpha-D-glucosaminyl}-O-inositol-P-ceramide C (C26) + YPL175W => H2O + YPL175W_GPI_G6  (endoplasmic reticulum)

2551. YPL175W GPI G6 ERAD misfold sec Kar2p complex
   11 H2O + 11 ATP + YPL175W_GPI_G6 => 11 H+ + 11 phosphate + 11 ADP + YPL175W_GPI_G6_misf  (endoplasmic reticulum)

2552. YPL175W GPI G6 ERAD2B
   YPL175W_GPI_G6_misf => YPL175W_GPI_G6_misf_G1  (endoplasmic reticulum)

2553. YPL175W_GPI_G6_ER no real function3
   YPL175W_GPI_G6_misf_G1 => YPL175W_GPI_G6_misf_G2  (endoplasmic reticulum)

2554. YPL175W_GPI_G6_ER no real function4
   YPL175W_GPI_G6_misf_G2 => YPL175W_GPI_G6_misf_G3  (endoplasmic reticulum)

2555. YPL175W GPI G6 GPImisfoldII
   H2O + YPL175W_GPI_G6_misf_G3 => 6-O-2-O-alpha-D-mannosyl-(1-2)-{alpha-D-mannosyl-2-O-((2-aminoethyl)phosphoryl)-(1-2)-alpha-D-mannosyl-(1-6)-2-O-((2-aminoethyl)phosphoryl)-alpha-D-mannosyl-(1-4)-alpha-D-glucosaminyl}-O-inositol-P-ceramide C (C26) + YPL175W_GPI_G6_misf_G4  (endoplasmic reticulum)

2556. YCR017C_GPI_GPI transfer using sugar and lipid dispatched from misfolded GPI protein_GPIR_complex
   6-O-2-O-alpha-D-mannosyl-(1-2)-{alpha-D-mannosyl-2-O-((2-aminoethyl)phosphoryl)-(1-2)-alpha-D-mannosyl-(1-6)-2-O-((2-aminoethyl)phosphoryl)-alpha-D-mannosyl-(1-4)-alpha-D-glucosaminyl}-O-inositol-P-ceramide C (C26) + YCR017C => H2O + YCR017C_GPI_G6  (endoplasmic reticulum)

2557. YCR017C_GPI_G6_ERNG_NG_OSTC_complex ER N-glycosylation
   5 Glucose(3)Mannose(9)GlucoseNAc(2)-PP-dolichol + YCR017C_GPI_G6 => 5 dolichyl phosphate + YCR017C_GPI_G6_G3M9  (endoplasmic reticulum)

2558. YCR017C_GPI_G6_ERNG_FLI_NG_Cwh41p_complex ER Glycan trimming I
   5 H2O + YCR017C_GPI_G6_G3M9 => 5 D-glucose + YCR017C_GPI_G6_G2M9  (endoplasmic reticulum)

2559. YCR017C_GPI_G6_ERNG_FLII_NG_Rot2p_complex ER Glycan trimming II
   5 H2O + YCR017C_GPI_G6_G2M9 => 5 D-glucose + YCR017C_GPI_G6_G1M9  (endoplasmic reticulum)

2560. YCR017C_GPI_G6_ERNG_FLIII_NG_Rot2p_complex ER Glycan trimming III
   5 H2O + YCR017C_GPI_G6_G1M9 => 5 D-glucose + YCR017C_GPI_G6_M9  (endoplasmic reticulum)

2561. YCR017C_GPI_G6_ERNG_FLIV_NG_Mns1p_complex ER demanosylation I
   5 H2O + YCR017C_GPI_G6_M9 => 5 D-mannose + YCR017C_GPI_G6_M8  (endoplasmic reticulum)

2562. YCR017C_GPI_G6_M8_COPII_GPI_ERGL1C_sec_Sec12p_Sar1p_Sec23p_Sec24p_Emp24p_Erp1p_Erp2p_Erv25p_Bos1p_Bet1p_complex Pre budding complex forming for GPI-anchored proteins
   H2O + GTP + YCR017C_GPI_G6_M8 => H+ + phosphate + GDP + YCR017C_GPI_G6_M8_GPI_G1_COP  (endoplasmic reticulum)

2563. YCR017C GPI G6 M9 ERAD misfold sec Kar2p complex
   24 H2O + 24 ATP + YCR017C_GPI_G6_M9 => 24 H+ + 24 phosphate + 24 ADP + YCR017C_GPI_G6_M9_misf  (endoplasmic reticulum)

2564. YCR017C GPI G6 M9 ERAD2B
   YCR017C_GPI_G6_M9_misf => YCR017C_GPI_G6_M9_misf_G1  (endoplasmic reticulum)

2565. YCR017C_GPI_G6_M9_ER demanosylation_s_ERAD3A_sec_Mns1p_complex
   5 H2O + YCR017C_GPI_G6_M9_misf_G1 => 5 D-mannose + YCR017C_GPI_G6_M9_misf_G2  (endoplasmic reticulum)

2566. YCR017C_GPI_G6_M9_ERNG_FL_NG_Htm1p_Pdi1P complex ER demanosylation
   5 H2O + YCR017C_GPI_G6_M9_misf_G2 => 5 D-mannose + YCR017C_GPI_G6_M9_misf_G3  (endoplasmic reticulum)

2567. YCR017C GPI G6 M9 GPImisfoldII
   H2O + YCR017C_GPI_G6_M9_misf_G3 => 6-O-2-O-alpha-D-mannosyl-(1-2)-{alpha-D-mannosyl-2-O-((2-aminoethyl)phosphoryl)-(1-2)-alpha-D-mannosyl-(1-6)-2-O-((2-aminoethyl)phosphoryl)-alpha-D-mannosyl-(1-4)-alpha-D-glucosaminyl}-O-inositol-P-ceramide C (C26) + YCR017C_GPI_G6_M9_misf_G4  (endoplasmic reticulum)

2568. YDR331W_DSB_GPI_GPI transfer using sugar and lipid dispatched from misfolded GPI protein_GPIR_complex
   6-O-2-O-alpha-D-mannosyl-(1-2)-{alpha-D-mannosyl-2-O-((2-aminoethyl)phosphoryl)-(1-2)-alpha-D-mannosyl-(1-6)-2-O-((2-aminoethyl)phosphoryl)-alpha-D-mannosyl-(1-4)-alpha-D-glucosaminyl}-O-inositol-P-ceramide C (C26) + YDR331W_DSB => H2O + YDR331W_DSB_GPI_G6  (endoplasmic reticulum)

2569. YDR331W_DSB_GPI_G6_ERNG_NG_OSTC_complex ER N-glycosylation
   2 Glucose(3)Mannose(9)GlucoseNAc(2)-PP-dolichol + YDR331W_DSB_GPI_G6 => 2 dolichyl phosphate + YDR331W_DSB_GPI_G6_G3M9  (endoplasmic reticulum)

2570. YDR331W_DSB_GPI_G6_ERNG_FLI_NG_Cwh41p_complex ER Glycan trimming I
   2 H2O + YDR331W_DSB_GPI_G6_G3M9 => 2 D-glucose + YDR331W_DSB_GPI_G6_G2M9  (endoplasmic reticulum)

2571. YDR331W_DSB_GPI_G6_ERNG_FLII_NG_Rot2p_complex ER Glycan trimming II
   2 H2O + YDR331W_DSB_GPI_G6_G2M9 => 2 D-glucose + YDR331W_DSB_GPI_G6_G1M9  (endoplasmic reticulum)

2572. YDR331W_DSB_GPI_G6_ERNG_FLIII_NG_Rot2p_complex ER Glycan trimming III
   2 H2O + YDR331W_DSB_GPI_G6_G1M9 => 2 D-glucose + YDR331W_DSB_GPI_G6_M9  (endoplasmic reticulum)

2573. YDR331W_DSB_GPI_G6_ERNG_FLIV_NG_Mns1p_complex ER demanosylation I
   2 H2O + YDR331W_DSB_GPI_G6_M9 => 2 D-mannose + YDR331W_DSB_GPI_G6_M8  (endoplasmic reticulum)

2574. YDR331W_DSB_GPI_G6_M8_COPII_GPI_ERGL1C_sec_Sec12p_Sar1p_Sec23p_Sec24p_Emp24p_Erp1p_Erp2p_Erv25p_Bos1p_Bet1p_complex Pre budding complex forming for GPI-anchored proteins
   H2O + GTP + YDR331W_DSB_GPI_G6_M8 => H+ + phosphate + GDP + YDR331W_DSB_GPI_G6_M8_GPI_G1_COP  (endoplasmic reticulum)

2575. YDR331W DSB GPI G6 M9 ERAD misfold sec Kar2p complex
   10 H2O + 10 ATP + YDR331W_DSB_GPI_G6_M9 => 10 H+ + 10 phosphate + 10 ADP + YDR331W_DSB_GPI_G6_M9_misf  (endoplasmic reticulum)

2576. YDR331W DSB GPI G6 M9 ERAD2A sec Pdi1p complex
   2 glutathione + YDR331W_DSB_GPI_G6_M9_misf => 2 H+ + glutathione disulfide + YDR331W_DSB_GPI_G6_M9_misf_G1  (endoplasmic reticulum)

2577. YDR331W_DSB_GPI_G6_M9_ER demanosylation_s_ERAD3A_sec_Mns1p_complex
   2 H2O + YDR331W_DSB_GPI_G6_M9_misf_G1 => 2 D-mannose + YDR331W_DSB_GPI_G6_M9_misf_G2  (endoplasmic reticulum)

2578. YDR331W_DSB_GPI_G6_M9_ERNG_FL_NG_Htm1p_Pdi1P complex ER demanosylation
   2 H2O + YDR331W_DSB_GPI_G6_M9_misf_G2 => 2 D-mannose + YDR331W_DSB_GPI_G6_M9_misf_G3  (endoplasmic reticulum)

2579. YDR331W DSB GPI G6 M9 GPImisfoldII
   H2O + YDR331W_DSB_GPI_G6_M9_misf_G3 => 6-O-2-O-alpha-D-mannosyl-(1-2)-{alpha-D-mannosyl-2-O-((2-aminoethyl)phosphoryl)-(1-2)-alpha-D-mannosyl-(1-6)-2-O-((2-aminoethyl)phosphoryl)-alpha-D-mannosyl-(1-4)-alpha-D-glucosaminyl}-O-inositol-P-ceramide C (C26) + YDR331W_DSB_GPI_G6_M9_misf_G4  (endoplasmic reticulum)

2580. YDR434W_GPI_GPI transfer using sugar and lipid dispatched from misfolded GPI protein_GPIR_complex
   6-O-2-O-alpha-D-mannosyl-(1-2)-{alpha-D-mannosyl-2-O-((2-aminoethyl)phosphoryl)-(1-2)-alpha-D-mannosyl-(1-6)-2-O-((2-aminoethyl)phosphoryl)-alpha-D-mannosyl-(1-4)-alpha-D-glucosaminyl}-O-inositol-P-ceramide C (C26) + YDR434W => H2O + YDR434W_GPI_G6  (endoplasmic reticulum)

2581. YDR434W_GPI_G6_ERNG_NG_OSTC_complex ER N-glycosylation
   5 Glucose(3)Mannose(9)GlucoseNAc(2)-PP-dolichol + YDR434W_GPI_G6 => 5 dolichyl phosphate + YDR434W_GPI_G6_G3M9  (endoplasmic reticulum)

2582. YDR434W_GPI_G6_ERNG_FLI_NG_Cwh41p_complex ER Glycan trimming I
   5 H2O + YDR434W_GPI_G6_G3M9 => 5 D-glucose + YDR434W_GPI_G6_G2M9  (endoplasmic reticulum)

2583. YDR434W_GPI_G6_ERNG_FLII_NG_Rot2p_complex ER Glycan trimming II
   5 H2O + YDR434W_GPI_G6_G2M9 => 5 D-glucose + YDR434W_GPI_G6_G1M9  (endoplasmic reticulum)

2584. YDR434W_GPI_G6_ERNG_FLIII_NG_Rot2p_complex ER Glycan trimming III
   5 H2O + YDR434W_GPI_G6_G1M9 => 5 D-glucose + YDR434W_GPI_G6_M9  (endoplasmic reticulum)

2585. YDR434W_GPI_G6_ERNG_FLIV_NG_Mns1p_complex ER demanosylation I
   5 H2O + YDR434W_GPI_G6_M9 => 5 D-mannose + YDR434W_GPI_G6_M8  (endoplasmic reticulum)

2586. YDR434W_GPI_G6_M8_COPII_GPI_ERGL1C_sec_Sec12p_Sar1p_Sec23p_Sec24p_Emp24p_Erp1p_Erp2p_Erv25p_Bos1p_Bet1p_complex Pre budding complex forming for GPI-anchored proteins
   H2O + GTP + YDR434W_GPI_G6_M8 => H+ + phosphate + GDP + YDR434W_GPI_G6_M8_GPI_G1_COP  (endoplasmic reticulum)

2587. YDR434W GPI G6 M9 ERAD misfold sec Kar2p complex
   13 H2O + 13 ATP + YDR434W_GPI_G6_M9 => 13 H+ + 13 phosphate + 13 ADP + YDR434W_GPI_G6_M9_misf  (endoplasmic reticulum)

2588. YDR434W GPI G6 M9 ERAD2B
   YDR434W_GPI_G6_M9_misf => YDR434W_GPI_G6_M9_misf_G1  (endoplasmic reticulum)

2589. YDR434W_GPI_G6_M9_ER demanosylation_s_ERAD3A_sec_Mns1p_complex
   5 H2O + YDR434W_GPI_G6_M9_misf_G1 => 5 D-mannose + YDR434W_GPI_G6_M9_misf_G2  (endoplasmic reticulum)

2590. YDR434W_GPI_G6_M9_ERNG_FL_NG_Htm1p_Pdi1P complex ER demanosylation
   5 H2O + YDR434W_GPI_G6_M9_misf_G2 => 5 D-mannose + YDR434W_GPI_G6_M9_misf_G3  (endoplasmic reticulum)

2591. YDR434W GPI G6 M9 GPImisfoldII
   H2O + YDR434W_GPI_G6_M9_misf_G3 => 6-O-2-O-alpha-D-mannosyl-(1-2)-{alpha-D-mannosyl-2-O-((2-aminoethyl)phosphoryl)-(1-2)-alpha-D-mannosyl-(1-6)-2-O-((2-aminoethyl)phosphoryl)-alpha-D-mannosyl-(1-4)-alpha-D-glucosaminyl}-O-inositol-P-ceramide C (C26) + YDR434W_GPI_G6_M9_misf_G4  (endoplasmic reticulum)

2592. YFL025C_GPI_GPI transfer using sugar and lipid dispatched from misfolded GPI protein_GPIR_complex
   6-O-2-O-alpha-D-mannosyl-(1-2)-{alpha-D-mannosyl-2-O-((2-aminoethyl)phosphoryl)-(1-2)-alpha-D-mannosyl-(1-6)-2-O-((2-aminoethyl)phosphoryl)-alpha-D-mannosyl-(1-4)-alpha-D-glucosaminyl}-O-inositol-P-ceramide C (C26) + YFL025C => H2O + YFL025C_GPI_G6  (endoplasmic reticulum)

2593. YFL025C_GPI_G6_ERNG_NG_OSTC_complex ER N-glycosylation
   11 Glucose(3)Mannose(9)GlucoseNAc(2)-PP-dolichol + YFL025C_GPI_G6 => 11 dolichyl phosphate + YFL025C_GPI_G6_G3M9  (endoplasmic reticulum)

2594. YFL025C_GPI_G6_ERNG_FLI_NG_Cwh41p_complex ER Glycan trimming I
   11 H2O + YFL025C_GPI_G6_G3M9 => 11 D-glucose + YFL025C_GPI_G6_G2M9  (endoplasmic reticulum)

2595. YFL025C_GPI_G6_ERNG_FLII_NG_Rot2p_complex ER Glycan trimming II
   11 H2O + YFL025C_GPI_G6_G2M9 => 11 D-glucose + YFL025C_GPI_G6_G1M9  (endoplasmic reticulum)

2596. YFL025C_GPI_G6_ERNG_FLIII_NG_Rot2p_complex ER Glycan trimming III
   11 H2O + YFL025C_GPI_G6_G1M9 => 11 D-glucose + YFL025C_GPI_G6_M9  (endoplasmic reticulum)

2597. YFL025C_GPI_G6_ERNG_FLIV_NG_Mns1p_complex ER demanosylation I
   11 H2O + YFL025C_GPI_G6_M9 => 11 D-mannose + YFL025C_GPI_G6_M8  (endoplasmic reticulum)

2598. YFL025C_GPI_G6_M8_COPII_GPI_ERGL1C_sec_Sec12p_Sar1p_Sec23p_Sec24p_Emp24p_Erp1p_Erp2p_Erv25p_Bos1p_Bet1p_complex Pre budding complex forming for GPI-anchored proteins
   H2O + GTP + YFL025C_GPI_G6_M8 => H+ + phosphate + GDP + YFL025C_GPI_G6_M8_GPI_G1_COP  (endoplasmic reticulum)

2599. YFL025C GPI G6 M9 ERAD misfold sec Kar2p complex
   26 H2O + 26 ATP + YFL025C_GPI_G6_M9 => 26 H+ + 26 phosphate + 26 ADP + YFL025C_GPI_G6_M9_misf  (endoplasmic reticulum)

2600. YFL025C GPI G6 M9 ERAD2B
   YFL025C_GPI_G6_M9_misf => YFL025C_GPI_G6_M9_misf_G1  (endoplasmic reticulum)

2601. YFL025C_GPI_G6_M9_ER demanosylation_s_ERAD3A_sec_Mns1p_complex
   11 H2O + YFL025C_GPI_G6_M9_misf_G1 => 11 D-mannose + YFL025C_GPI_G6_M9_misf_G2  (endoplasmic reticulum)

2602. YFL025C_GPI_G6_M9_ERNG_FL_NG_Htm1p_Pdi1P complex ER demanosylation
   11 H2O + YFL025C_GPI_G6_M9_misf_G2 => 11 D-mannose + YFL025C_GPI_G6_M9_misf_G3  (endoplasmic reticulum)

2603. YFL025C GPI G6 M9 GPImisfoldII
   H2O + YFL025C_GPI_G6_M9_misf_G3 => 6-O-2-O-alpha-D-mannosyl-(1-2)-{alpha-D-mannosyl-2-O-((2-aminoethyl)phosphoryl)-(1-2)-alpha-D-mannosyl-(1-6)-2-O-((2-aminoethyl)phosphoryl)-alpha-D-mannosyl-(1-4)-alpha-D-glucosaminyl}-O-inositol-P-ceramide C (C26) + YFL025C_GPI_G6_M9_misf_G4  (endoplasmic reticulum)

2604. YHR188C_DSB_GPI_GPI transfer using sugar and lipid dispatched from misfolded GPI protein_GPIR_complex
   6-O-2-O-alpha-D-mannosyl-(1-2)-{alpha-D-mannosyl-2-O-((2-aminoethyl)phosphoryl)-(1-2)-alpha-D-mannosyl-(1-6)-2-O-((2-aminoethyl)phosphoryl)-alpha-D-mannosyl-(1-4)-alpha-D-glucosaminyl}-O-inositol-P-ceramide C (C26) + YHR188C_DSB => H2O + YHR188C_DSB_GPI_G6  (endoplasmic reticulum)

2605. YHR188C_DSB_GPI_G6_ERNG_NG_OSTC_complex ER N-glycosylation
   Glucose(3)Mannose(9)GlucoseNAc(2)-PP-dolichol + YHR188C_DSB_GPI_G6 => dolichyl phosphate + YHR188C_DSB_GPI_G6_G3M9  (endoplasmic reticulum)

2606. YHR188C_DSB_GPI_G6_ERNG_FLI_NG_Cwh41p_complex ER Glycan trimming I
   H2O + YHR188C_DSB_GPI_G6_G3M9 => D-glucose + YHR188C_DSB_GPI_G6_G2M9  (endoplasmic reticulum)

2607. YHR188C_DSB_GPI_G6_ERNG_FLII_NG_Rot2p_complex ER Glycan trimming II
   H2O + YHR188C_DSB_GPI_G6_G2M9 => D-glucose + YHR188C_DSB_GPI_G6_G1M9  (endoplasmic reticulum)

2608. YHR188C_DSB_GPI_G6_ERNG_FLIII_NG_Rot2p_complex ER Glycan trimming III
   H2O + YHR188C_DSB_GPI_G6_G1M9 => D-glucose + YHR188C_DSB_GPI_G6_M9  (endoplasmic reticulum)

2609. YHR188C_DSB_GPI_G6_ERNG_FLIV_NG_Mns1p_complex ER demanosylation I
   H2O + YHR188C_DSB_GPI_G6_M9 => D-mannose + YHR188C_DSB_GPI_G6_M8  (endoplasmic reticulum)

2610. YHR188C_DSB_GPI_G6_M8_COPII_GPI_ERGL1C_sec_Sec12p_Sar1p_Sec23p_Sec24p_Emp24p_Erp1p_Erp2p_Erv25p_Bos1p_Bet1p_complex Pre budding complex forming for GPI-anchored proteins
   H2O + GTP + YHR188C_DSB_GPI_G6_M8 => H+ + phosphate + GDP + YHR188C_DSB_GPI_G6_M8_GPI_G1_COP  (endoplasmic reticulum)

2611. YHR188C DSB GPI G6 M9 ERAD misfold sec Kar2p complex
   15 H2O + 15 ATP + YHR188C_DSB_GPI_G6_M9 => 15 H+ + 15 phosphate + 15 ADP + YHR188C_DSB_GPI_G6_M9_misf  (endoplasmic reticulum)

2612. YHR188C DSB GPI G6 M9 ERAD2A sec Pdi1p complex
   2 glutathione + YHR188C_DSB_GPI_G6_M9_misf => 2 H+ + glutathione disulfide + YHR188C_DSB_GPI_G6_M9_misf_G1  (endoplasmic reticulum)

2613. YHR188C_DSB_GPI_G6_M9_ER demanosylation_s_ERAD3A_sec_Mns1p_complex
   H2O + YHR188C_DSB_GPI_G6_M9_misf_G1 => D-mannose + YHR188C_DSB_GPI_G6_M9_misf_G2  (endoplasmic reticulum)

2614. YHR188C_DSB_GPI_G6_M9_ERNG_FL_NG_Htm1p_Pdi1P complex ER demanosylation
   H2O + YHR188C_DSB_GPI_G6_M9_misf_G2 => D-mannose + YHR188C_DSB_GPI_G6_M9_misf_G3  (endoplasmic reticulum)

2615. YHR188C DSB GPI G6 M9 GPImisfoldII
   H2O + YHR188C_DSB_GPI_G6_M9_misf_G3 => 6-O-2-O-alpha-D-mannosyl-(1-2)-{alpha-D-mannosyl-2-O-((2-aminoethyl)phosphoryl)-(1-2)-alpha-D-mannosyl-(1-6)-2-O-((2-aminoethyl)phosphoryl)-alpha-D-mannosyl-(1-4)-alpha-D-glucosaminyl}-O-inositol-P-ceramide C (C26) + YHR188C_DSB_GPI_G6_M9_misf_G4  (endoplasmic reticulum)

2616. YLR088W_GPI_GPI transfer using sugar and lipid dispatched from misfolded GPI protein_GPIR_complex
   6-O-2-O-alpha-D-mannosyl-(1-2)-{alpha-D-mannosyl-2-O-((2-aminoethyl)phosphoryl)-(1-2)-alpha-D-mannosyl-(1-6)-2-O-((2-aminoethyl)phosphoryl)-alpha-D-mannosyl-(1-4)-alpha-D-glucosaminyl}-O-inositol-P-ceramide C (C26) + YLR088W => H2O + YLR088W_GPI_G6  (endoplasmic reticulum)

2617. YLR088W_GPI_G6_ERNG_NG_OSTC_complex ER N-glycosylation
   Glucose(3)Mannose(9)GlucoseNAc(2)-PP-dolichol + YLR088W_GPI_G6 => dolichyl phosphate + YLR088W_GPI_G6_G3M9  (endoplasmic reticulum)

2618. YLR088W_GPI_G6_ERNG_FLI_NG_Cwh41p_complex ER Glycan trimming I
   H2O + YLR088W_GPI_G6_G3M9 => D-glucose + YLR088W_GPI_G6_G2M9  (endoplasmic reticulum)

2619. YLR088W_GPI_G6_ERNG_FLII_NG_Rot2p_complex ER Glycan trimming II
   H2O + YLR088W_GPI_G6_G2M9 => D-glucose + YLR088W_GPI_G6_G1M9  (endoplasmic reticulum)

2620. YLR088W_GPI_G6_ERNG_FLIII_NG_Rot2p_complex ER Glycan trimming III
   H2O + YLR088W_GPI_G6_G1M9 => D-glucose + YLR088W_GPI_G6_M9  (endoplasmic reticulum)

2621. YLR088W_GPI_G6_ERNG_FLIV_NG_Mns1p_complex ER demanosylation I
   H2O + YLR088W_GPI_G6_M9 => D-mannose + YLR088W_GPI_G6_M8  (endoplasmic reticulum)

2622. YLR088W_GPI_G6_M8_COPII_GPI_ERGL1C_sec_Sec12p_Sar1p_Sec23p_Sec24p_Emp24p_Erp1p_Erp2p_Erv25p_Bos1p_Bet1p_complex Pre budding complex forming for GPI-anchored proteins
   H2O + GTP + YLR088W_GPI_G6_M8 => H+ + phosphate + GDP + YLR088W_GPI_G6_M8_GPI_G1_COP  (endoplasmic reticulum)

2623. YLR088W GPI G6 M9 ERAD misfold sec Kar2p complex
   15 H2O + 15 ATP + YLR088W_GPI_G6_M9 => 15 H+ + 15 phosphate + 15 ADP + YLR088W_GPI_G6_M9_misf  (endoplasmic reticulum)

2624. YLR088W GPI G6 M9 ERAD2B
   YLR088W_GPI_G6_M9_misf => YLR088W_GPI_G6_M9_misf_G1  (endoplasmic reticulum)

2625. YLR088W_GPI_G6_M9_ER demanosylation_s_ERAD3A_sec_Mns1p_complex
   H2O + YLR088W_GPI_G6_M9_misf_G1 => D-mannose + YLR088W_GPI_G6_M9_misf_G2  (endoplasmic reticulum)

2626. YLR088W_GPI_G6_M9_ERNG_FL_NG_Htm1p_Pdi1P complex ER demanosylation
   H2O + YLR088W_GPI_G6_M9_misf_G2 => D-mannose + YLR088W_GPI_G6_M9_misf_G3  (endoplasmic reticulum)

2627. YLR088W GPI G6 M9 GPImisfoldII
   H2O + YLR088W_GPI_G6_M9_misf_G3 => 6-O-2-O-alpha-D-mannosyl-(1-2)-{alpha-D-mannosyl-2-O-((2-aminoethyl)phosphoryl)-(1-2)-alpha-D-mannosyl-(1-6)-2-O-((2-aminoethyl)phosphoryl)-alpha-D-mannosyl-(1-4)-alpha-D-glucosaminyl}-O-inositol-P-ceramide C (C26) + YLR088W_GPI_G6_M9_misf_G4  (endoplasmic reticulum)

2628. YLR459W_GPI_GPI transfer using sugar and lipid dispatched from misfolded GPI protein_GPIR_complex
   6-O-2-O-alpha-D-mannosyl-(1-2)-{alpha-D-mannosyl-2-O-((2-aminoethyl)phosphoryl)-(1-2)-alpha-D-mannosyl-(1-6)-2-O-((2-aminoethyl)phosphoryl)-alpha-D-mannosyl-(1-4)-alpha-D-glucosaminyl}-O-inositol-P-ceramide C (C26) + YLR459W => H2O + YLR459W_GPI_G6  (endoplasmic reticulum)

2629. YLR459W GPI G6 ERAD misfold sec Kar2p complex
   10 H2O + 10 ATP + YLR459W_GPI_G6 => 10 H+ + 10 phosphate + 10 ADP + YLR459W_GPI_G6_misf  (endoplasmic reticulum)

2630. YLR459W GPI G6 ERAD2B
   YLR459W_GPI_G6_misf => YLR459W_GPI_G6_misf_G1  (endoplasmic reticulum)

2631. YLR459W_GPI_G6_ER no real function3
   YLR459W_GPI_G6_misf_G1 => YLR459W_GPI_G6_misf_G2  (endoplasmic reticulum)

2632. YLR459W_GPI_G6_ER no real function4
   YLR459W_GPI_G6_misf_G2 => YLR459W_GPI_G6_misf_G3  (endoplasmic reticulum)

2633. YLR459W GPI G6 GPImisfoldII
   H2O + YLR459W_GPI_G6_misf_G3 => 6-O-2-O-alpha-D-mannosyl-(1-2)-{alpha-D-mannosyl-2-O-((2-aminoethyl)phosphoryl)-(1-2)-alpha-D-mannosyl-(1-6)-2-O-((2-aminoethyl)phosphoryl)-alpha-D-mannosyl-(1-4)-alpha-D-glucosaminyl}-O-inositol-P-ceramide C (C26) + YLR459W_GPI_G6_misf_G4  (endoplasmic reticulum)

2634. dummyER_DSB_GPI_GPI transfer using sugar and lipid dispatched from misfolded GPI protein_GPIR_complex
   0.0196886 6-O-2-O-alpha-D-mannosyl-(1-2)-{alpha-D-mannosyl-2-O-((2-aminoethyl)phosphoryl)-(1-2)-alpha-D-mannosyl-(1-6)-2-O-((2-aminoethyl)phosphoryl)-alpha-D-mannosyl-(1-4)-alpha-D-glucosaminyl}-O-inositol-P-ceramide C (C26) + dummyER_DSB => 0.0196886 H2O + dummyER_DSB_GPI_G6  (endoplasmic reticulum)

2635. YLR459W GPI G6 sec Cue1p Ubc6p Ubc7p Hrd1p Hrd3p Der1p complex
   YLR459W_GPI_G6_misf_G4 => YLR459W_GPI_G6_misf_G5  (endoplasmic reticulum)

2636. YLR459W GPI G6 ERADM2 sec Cue1p Ubc6p Ubc7p Doa10p complex
   YLR459W_GPI_G6_misf_G4 => YLR459W_GPI_G6_misf_G5  (endoplasmic reticulum)

2637. YLR459W GPI G6 cycle accumulation
   YLR459W_GPI_G6_misf => YLR459W_GPI_G6_misf2  (endoplasmic reticulum)

2638. YLR459W GPI G6 cycle accumulation sec acc kar2p complex
   100 H2O + 100 ATP + YLR459W_GPI_G6_misf2 => 100 H+ + 100 phosphate + 100 ADP + YLR459W_GPI_G6_misfolding_acc  (endoplasmic reticulum)

2639. YLR459W_GPI_G6_COPII_GPI_ERGL1C_sec_Sec12p_Sar1p_Sec23p_Sec24p_Emp24p_Erp1p_Erp2p_Erv25p_Bos1p_Bet1p_complex Pre budding complex forming for GPI-anchored proteins
   H2O + GTP + YLR459W_GPI_G6 => H+ + phosphate + GDP + YLR459W_GPI_G6_GPI_G1_COP  (endoplasmic reticulum)

2640. YLR088W GPI G6 M9 sec Cue1p Ubc6p Ubc7p Hrd1p Hrd3p Der1p complex
   YLR088W_GPI_G6_M9_misf_G4 => YLR088W_GPI_G6_M9_misf_G5  (endoplasmic reticulum)

2641. YLR088W GPI G6 M9 ERADM2 sec Cue1p Ubc6p Ubc7p Doa10p complex
   YLR088W_GPI_G6_M9_misf_G4 => YLR088W_GPI_G6_M9_misf_G5  (endoplasmic reticulum)

2642. YLR088W GPI G6 M9 cycle accumulation
   YLR088W_GPI_G6_M9_misf => YLR088W_GPI_G6_M9_misf2  (endoplasmic reticulum)

2643. YLR088W GPI G6 M9 cycle accumulation sec acc kar2p complex
   150 H2O + 150 ATP + YLR088W_GPI_G6_M9_misf2 => 150 H+ + 150 phosphate + 150 ADP + YLR088W_GPI_G6_M9_misfolding_acc  (endoplasmic reticulum)

2644. YHR188C DSB GPI G6 M9 sec Cue1p Ubc6p Ubc7p Hrd1p Hrd3p Der1p complex
   YHR188C_DSB_GPI_G6_M9_misf_G4 => YHR188C_DSB_GPI_G6_M9_misf_G5  (endoplasmic reticulum)

2645. YHR188C DSB GPI G6 M9 ERADM2 sec Cue1p Ubc6p Ubc7p Doa10p complex
   YHR188C_DSB_GPI_G6_M9_misf_G4 => YHR188C_DSB_GPI_G6_M9_misf_G5  (endoplasmic reticulum)

2646. YHR188C DSB GPI G6 M9 cycle accumulation sec pdi1p ero1p complex
   10 oxygen + 20 glutathione + YHR188C_DSB_GPI_G6_M9_misf => 10 glutathione disulfide + 10 hydrogen peroxide + YHR188C_DSB_GPI_G6_M9_misf2  (endoplasmic reticulum)

2647. YHR188C DSB GPI G6 M9 cycle accumulation sec acc kar2p complex
   150 H2O + 150 ATP + YHR188C_DSB_GPI_G6_M9_misf2 => 150 H+ + 150 phosphate + 150 ADP + YHR188C_DSB_GPI_G6_M9_misfolding_acc  (endoplasmic reticulum)

2648. YFL025C GPI G6 M9 sec Cue1p Ubc6p Ubc7p Hrd1p Hrd3p Der1p complex
   YFL025C_GPI_G6_M9_misf_G4 => YFL025C_GPI_G6_M9_misf_G5  (endoplasmic reticulum)

2649. YFL025C GPI G6 M9 ERADM2 sec Cue1p Ubc6p Ubc7p Doa10p complex
   YFL025C_GPI_G6_M9_misf_G4 => YFL025C_GPI_G6_M9_misf_G5  (endoplasmic reticulum)

2650. YFL025C GPI G6 M9 cycle accumulation
   YFL025C_GPI_G6_M9_misf => YFL025C_GPI_G6_M9_misf2  (endoplasmic reticulum)

2651. YFL025C GPI G6 M9 cycle accumulation sec acc kar2p complex
   260 H2O + 260 ATP + YFL025C_GPI_G6_M9_misf2 => 260 H+ + 260 phosphate + 260 ADP + YFL025C_GPI_G6_M9_misfolding_acc  (endoplasmic reticulum)

2652. YDR434W GPI G6 M9 sec Cue1p Ubc6p Ubc7p Hrd1p Hrd3p Der1p complex
   YDR434W_GPI_G6_M9_misf_G4 => YDR434W_GPI_G6_M9_misf_G5  (endoplasmic reticulum)

2653. YDR434W GPI G6 M9 ERADM2 sec Cue1p Ubc6p Ubc7p Doa10p complex
   YDR434W_GPI_G6_M9_misf_G4 => YDR434W_GPI_G6_M9_misf_G5  (endoplasmic reticulum)

2654. YDR434W GPI G6 M9 cycle accumulation
   YDR434W_GPI_G6_M9_misf => YDR434W_GPI_G6_M9_misf2  (endoplasmic reticulum)

2655. YDR434W GPI G6 M9 cycle accumulation sec acc kar2p complex
   130 H2O + 130 ATP + YDR434W_GPI_G6_M9_misf2 => 130 H+ + 130 phosphate + 130 ADP + YDR434W_GPI_G6_M9_misfolding_acc  (endoplasmic reticulum)

2656. YDR331W DSB GPI G6 M9 sec Cue1p Ubc6p Ubc7p Hrd1p Hrd3p Der1p complex
   YDR331W_DSB_GPI_G6_M9_misf_G4 => YDR331W_DSB_GPI_G6_M9_misf_G5  (endoplasmic reticulum)

2657. YDR331W DSB GPI G6 M9 ERADM2 sec Cue1p Ubc6p Ubc7p Doa10p complex
   YDR331W_DSB_GPI_G6_M9_misf_G4 => YDR331W_DSB_GPI_G6_M9_misf_G5  (endoplasmic reticulum)

2658. YDR331W DSB GPI G6 M9 cycle accumulation sec pdi1p ero1p complex
   10 oxygen + 20 glutathione + YDR331W_DSB_GPI_G6_M9_misf => 10 glutathione disulfide + 10 hydrogen peroxide + YDR331W_DSB_GPI_G6_M9_misf2  (endoplasmic reticulum)

2659. YDR331W DSB GPI G6 M9 cycle accumulation sec acc kar2p complex
   100 H2O + 100 ATP + YDR331W_DSB_GPI_G6_M9_misf2 => 100 H+ + 100 phosphate + 100 ADP + YDR331W_DSB_GPI_G6_M9_misfolding_acc  (endoplasmic reticulum)

2660. YCR017C GPI G6 M9 sec Cue1p Ubc6p Ubc7p Hrd1p Hrd3p Der1p complex
   YCR017C_GPI_G6_M9_misf_G4 => YCR017C_GPI_G6_M9_misf_G5  (endoplasmic reticulum)

2661. YCR017C GPI G6 M9 ERADM2 sec Cue1p Ubc6p Ubc7p Doa10p complex
   YCR017C_GPI_G6_M9_misf_G4 => YCR017C_GPI_G6_M9_misf_G5  (endoplasmic reticulum)

2662. YCR017C GPI G6 M9 cycle accumulation
   YCR017C_GPI_G6_M9_misf => YCR017C_GPI_G6_M9_misf2  (endoplasmic reticulum)

2663. YCR017C GPI G6 M9 cycle accumulation sec acc kar2p complex
   240 H2O + 240 ATP + YCR017C_GPI_G6_M9_misf2 => 240 H+ + 240 phosphate + 240 ADP + YCR017C_GPI_G6_M9_misfolding_acc  (endoplasmic reticulum)